Pathway: Sulfur cycle - Paraburkholderia dioscoreae
KEGG pathway pdio01320
Organism: Paraburkholderia dioscoreae (Prokaryotes > Bacteria > Betaproteobacteria > Paraburkholderia)
Genes are placed on KEGG's reference pathway by orthology. The organism may not use every step.
Class: Pathway map

Assimilatory sulfate reduction, sulfate => H2S (module M00176, complete in this genome):
(1) Sulfate => Adenylyl sulfate. ATP + Sulfate <=> Diphosphate + Adenylyl sulfate (R00529, EC 2.7.7.4). Catalysed by sulfate adenylyltransferase subunit 1: cysN (PDMSB3_0853); sulfate adenylyltransferase subunit 2: cysD (PDMSB3_0852).
(2) Adenylyl sulfate => 3'-Phosphoadenylyl sulfate. ATP + Adenylyl sulfate <=> ADP + 3'-Phosphoadenylyl sulfate (R00509, EC 2.7.1.25). Catalysed by adenylylsulfate kinase: cysC (PDMSB3_1863).
(3) 3'-Phosphoadenylyl sulfate => Sulfite. Thioredoxin + 3'-Phosphoadenylyl sulfate <=> Thioredoxin disulfide + Sulfite + Adenosine 3',5'-bisphosphate (R02021, EC 1.8.4.8). Catalysed by phosphoadenosine phosphosulfate reductase: cysH (PDMSB3_0851).
(4) Sulfite => Hydrogen sulfide. Hydrogen sulfide + 3 NADP+ + 3 H2O <=> Sulfite + 3 NADPH + 3 H+ (R00858, EC 1.8.1.2). Catalysed by sulfite reductase (NADPH) flavoprotein alpha-component: PDMSB3_2113; sulfite reductase (NADPH) hemoprotein beta-component: PDMSB3_0849, PDMSB3_2234.1.

Further reactions:
Thiosulfate => Sulfate. Thiosulfate + 5 H2O + 8 Ferricytochrome c <=> 2 Sulfate + 8 Ferrocytochrome c + 10 H+ (R10151). Catalysed by sulfane dehydrogenase subunit SoxC: PDMSB3_2165; S-disulfanyl-L-cysteine oxidoreductase SoxD: PDMSB3_2164.
Hydrogen sulfide => L-Cysteine. O-Acetyl-L-serine + Hydrogen sulfide <=> L-Cysteine + Acetate (R00897, EC 2.5.1.47). Catalysed by cysteine synthase: cysK (PDMSB3_1441), cysK (PDMSB3_1587).

Modules complete in this genome:
Cysteine biosynthesis, serine => cysteine (M00021)
Assimilatory sulfate reduction, sulfate => H2S (M00176)
